Pathway: Biosynthesis of secondary metabolites - Streptomyces spectabilis (part 4 of 4)
KEGG pathway sspb01110
Organism: Streptomyces spectabilis (Prokaryotes > Bacteria > Actinomycetota > Streptomyces)
The steps and any description are KEGG's general ones. This genome's genes are matched to them by orthology.

## Further reactions
  Cephalosporin C <=> (7R)-7-(5-Carboxy-5-oxopentanoyl)aminocephalosporinate. Cephalosporin C + H2O + Oxygen <=> (7R)-7-(5-Carboxy-5-oxopentanoyl)aminocephalosporinate + Ammonia + Hydrogen peroxide (R07400, EC 1.4.3.3). Catalysed by D-amino-acid oxidase: CP982_34075.
  1-Deoxypentalenate <=> Pentalenate. 1-Deoxypentalenate + Reduced ferredoxin + Oxygen <=> Pentalenate + Oxidized ferredoxin + H2O (R10158, EC 1.14.15.11). Catalysed by pentalenic acid synthase: CP982_40055.
  Indole <=> L-Tryptophan. L-Serine + Indole <=> L-Tryptophan + H2O (R00674, EC 4.2.1.20). Catalysed by tryptophan synthase alpha chain: CP982_11995; tryptophan synthase beta chain: trpB.
  L-Arginine <=> Urea + L-Ornithine. L-Arginine + H2O <=> L-Ornithine + Urea (R00551, EC 3.5.3.1). Catalysed by arginase: CP982_33125.
  L-Arginine <=> L-Citrulline. L-Arginine + H2O <=> L-Citrulline + Ammonia (R00552, EC 3.5.3.6). Catalysed by arginine deiminase: CP982_31360.
  L-Arginine <=> Agmatine. L-Arginine <=> Agmatine + CO2 (R00566, EC 4.1.1.19). Catalysed by arginine decarboxylase: CP982_22460.
  Agmatine <=> Putrescine. Agmatine + H2O <=> Putrescine + Urea (R01157, EC 3.5.3.11). Catalysed by agmatinase: speB (CP982_35030).
  Agmatine <=> N-Carbamoylputrescine. Agmatine + H2O <=> N-Carbamoylputrescine + Ammonia (R01416, EC 3.5.3.12). Catalysed by agmatine deiminase: CP982_02320, CP982_29530.
  Propanoyl-CoA <=> (S)-Methylmalonyl-CoA. ATP + Propanoyl-CoA + HCO3- <=> ADP + Orthophosphate + (S)-Methylmalonyl-CoA (R01859, EC 6.4.1.3). Catalysed by acetyl-CoA/propionyl-CoA/long-chain acyl-CoA carboxylase, biotin carboxylase, biotin carboxyl carrier protein: CP982_26445; propionyl-CoA/long-chain acyl-CoA carboxylase carboxyl transferase subunit: CP982_26470; acyl-CoA carboxylase epsilon subunit: CP982_26465.
  Prephenate <=> 3-(4-Hydroxyphenyl)pyruvate. Prephenate + NAD+ <=> 3-(4-Hydroxyphenyl)pyruvate + CO2 + NADH + H+ (R01728, EC 1.3.1.12). Catalysed by prephenate dehydrogenase: CP982_10410.
  Demethylphosphinothricin <=> N-Acetyldemethylphosphinothricin. Demethylphosphinothricin + Acetyl-CoA <=> N-Acetyldemethylphosphinothricin + CoA (R08871, EC 2.3.1.183). Catalysed by phosphinothricin acetyltransferase: CP982_18845.
  N-Acetylphosphinothricin <=> L-Phosphinothricin. Acetyl-CoA + L-Phosphinothricin <=> CoA + N-Acetylphosphinothricin (R08938, EC 2.3.1.183). Catalysed by phosphinothricin acetyltransferase: CP982_18845.
  Isocitrate <=> Oxalosuccinate. Isocitrate + NADP+ <=> Oxalosuccinate + NADPH + H+ (R01899, EC 1.1.1.42). Catalysed by isocitrate dehydrogenase: CP982_09230.
  Oxalosuccinate <=> 2-Oxoglutarate. Oxalosuccinate <=> 2-Oxoglutarate + CO2 (R00268, EC 1.1.1.42). Catalysed by isocitrate dehydrogenase: CP982_09230.
  (S)-Malate <=> Fumarate. (S)-Malate <=> Fumarate + H2O (R01082, EC 4.2.1.2). Catalysed by fumarate hydratase, class I: CP982_26955; fumarate hydratase, class II: CP982_26945.
  alpha-D-Glucose 6-phosphate <=> beta-D-Glucose 6-phosphate (R02739, EC 5.3.1.9). Catalysed by glucose-6-phosphate isomerase: CP982_11360, CP982_38650.
  beta-D-Glucose 6-phosphate <=> D-Glucono-1,5-lactone 6-phosphate. beta-D-Glucose 6-phosphate + NADP+ <=> D-Glucono-1,5-lactone 6-phosphate + NADPH + H+ (R02736, EC 1.1.1.363, 1.1.1.49). Catalysed by glucose-6-phosphate 1-dehydrogenase: CP982_11340, CP982_38640.
  D-Glucono-1,5-lactone 6-phosphate <=> 6-Phospho-D-gluconate. D-Glucono-1,5-lactone 6-phosphate + H2O <=> 6-Phospho-D-gluconate (R02035, EC 3.1.1.31). Catalysed by 6-phosphogluconolactonase: pgl (CP982_11350); 6-phosphogluconolactonase: CP982_39710.
  6-Phospho-D-gluconate <=> D-Ribulose 5-phosphate. 6-Phospho-D-gluconate + NADP+ <=> D-Ribulose 5-phosphate + CO2 + NADPH + H+ (R01528, EC 1.1.1.44). Catalysed by 6-phosphogluconate dehydrogenase: gnd (CP982_21640), gndA (CP982_35205), gnd (CP982_38655).
  6-Phospho-D-gluconate <=> D-Ribulose 5-phosphate. 6-Phospho-D-gluconate + NAD+ <=> D-Ribulose 5-phosphate + CO2 + NADH + H+ (R10221, EC 1.1.1.343). Catalysed by 6-phosphogluconate dehydrogenase: gnd, gndA.
  beta-D-Glucose 6-phosphate <=> D-Glucono-1,5-lactone 6-phosphate. beta-D-Glucose 6-phosphate + NAD+ <=> D-Glucono-1,5-lactone 6-phosphate + NADH + H+ (R10907, EC 1.1.1.363). Catalysed by glucose-6-phosphate 1-dehydrogenase: CP982_11340, CP982_38640.
  alpha-D-Glucose 6-phosphate <=> beta-D-Fructose 6-phosphate (R02740, EC 5.3.1.9). Catalysed by glucose-6-phosphate isomerase: CP982_11360, CP982_38650.
  alpha-D-Glucose 6-phosphate <=> D-Fructose 6-phosphate (R13199, EC 5.3.1.9). Catalysed by glucose-6-phosphate isomerase: CP982_11360, CP982_38650.
  D-Glucose 6-phosphate <=> D-Glucose. ATP + D-Glucose <=> ADP + D-Glucose 6-phosphate (R00299, EC 2.7.1.2). Catalysed by glucokinase: CP982_12465, CP982_19905, CP982_32790, CP982_37840, CP982_38330.
  D-Glucono-1,5-lactone <=> D-Gluconic acid. D-Glucono-1,5-lactone + H2O <=> D-Gluconic acid (R01519, EC 3.1.1.17). Catalysed by gluconolactonase: CP982_39995.
  D-Gluconic acid <=> 6-Phospho-D-gluconate. ATP + D-Gluconic acid <=> ADP + 6-Phospho-D-gluconate (R01737, EC 2.7.1.12). Catalysed by gluconokinase: CP982_09860.
  D-Glucose 6-phosphate <=> D-Fructose 6-phosphate (R00771, EC 5.3.1.9). Catalysed by glucose-6-phosphate isomerase: CP982_11360, CP982_38650.
  D-Glucose 6-phosphate <=> 1D-myo-Inositol 3-phosphate (R07324, EC 5.5.1.4). Catalysed by myo-inositol-1-phosphate synthase: CP982_21525, CP982_33535.
  1D-myo-Inositol 3-phosphate <=> myo-Inositol. 1D-myo-Inositol 3-phosphate + H2O <=> myo-Inositol + Orthophosphate (R01187, EC 3.1.3.25). Catalysed by myo-inositol-1(or 4)-monophosphatase: CP982_31000, CP982_36665.
  myo-Inositol <=> 2,4,6/3,5-Pentahydroxycyclohexanone. myo-Inositol + NAD+ <=> 2,4,6/3,5-Pentahydroxycyclohexanone + NADH + H+ (R01183, EC 1.1.1.18). Catalysed by myo-inositol 2-dehydrogenase / D-chiro-inositol 1-dehydrogenase: CP982_32760, CP982_35240, CP982_39580.
  Starch <=> D-Glucose 1-phosphate. Starch + Orthophosphate <=> Amylose + D-Glucose 1-phosphate (R02111, EC 2.4.1.1). Catalysed by glycogen phosphorylase: CP982_28995; 4-alpha-glucanotransferase: malQ (CP982_16095).
  Starch <=> Maltose + Dextrin. Starch <=> Dextrin + Maltose (R02112, EC 3.2.1.1). Catalysed by alpha-amylase: CP982_06115; maltose alpha-D-glucosyltransferase / alpha-amylase: treS (CP982_00350), treS (CP982_28955).
  Maltodextrin <=> Maltose. Maltodextrin + H2O <=> Maltose (R11262, EC 3.2.1.1). Catalysed by alpha-amylase: CP982_06115; maltose alpha-D-glucosyltransferase / alpha-amylase: treS.
  O-Succinyl-L-homoserine <=> Succinate + L-Cystathionine. O-Succinyl-L-homoserine + L-Cysteine <=> L-Cystathionine + Succinate (R03260, EC 2.5.1.48). Catalysed by cystathionine gamma-synthase: CP982_26570.
  Succinate <=> Succinyl-CoA. ATP + Succinate + CoA <=> ADP + Orthophosphate + Succinyl-CoA (R00405, EC 6.2.1.5). Catalysed by succinyl-CoA synthetase alpha subunit: sucD (CP982_25720), sucD (CP982_33605); succinyl-CoA synthetase beta subunit: CP982_25715, CP982_33600.
  Succinate <=> Fumarate. Quinone + Succinate <=> Hydroquinone + Fumarate (R02164, EC 1.3.5.1). Catalysed by succinate dehydrogenase flavoprotein subunit: CP982_26160, CP982_27105, CP982_35710; succinate dehydrogenase iron-sulfur subunit: CP982_26155, CP982_27100, CP982_35715; succinate dehydrogenase cytochrome b subunit: sdhC (CP982_26170), CP982_35705; succinate dehydrogenase membrane anchor subunit: CP982_26165.
  L-Threonine <=> Glycine. L-Threonine <=> Glycine + Acetaldehyde (R00751, EC 4.1.2.48). Catalysed by threonine aldolase: CP982_37780.
  L-Threonine <=> 2-Oxobutanoate. L-Threonine <=> 2-Oxobutanoate + Ammonia (R00996, EC 4.3.1.19). Catalysed by threonine dehydratase: CP982_26590.
  Penicillin <=> 6-Aminopenicillanate. Penicillin + H2O <=> Carboxylate + 6-Aminopenicillanate (R02170, EC 3.5.1.11). Catalysed by penicillin G amidase: CP982_18745.
  Penicillin <=> Penicilloic acid. Penicillin + H2O <=> Penicilloic acid (R06363, EC 3.5.2.6). Catalysed by beta-lactamase class A: CP982_03995, CP982_35725.
  Fe-coproporphyrin III <=> Coproporphyrin III. Fe-coproporphyrin III + 2 H+ <=> Coproporphyrin III + Fe2+ (R11329, EC 4.99.1.9). Catalysed by protoporphyrin/coproporphyrin ferrochelatase: CP982_30995.
  Aminofructose 6-phosphate <=> Iminoerythrose 4-phosphate. Aminofructose 6-phosphate + D-Ribose 5-phosphate <=> Iminoerythrose 4-phosphate + Sedoheptulose 7-phosphate (R06590, EC 2.2.1.1). Catalysed by transketolase: CP982_11330, CP982_33155, CP982_34335, CP982_38630.
  Iminoerythrose 4-phosphate <=> AminoDAHP. Iminoerythrose 4-phosphate + Phosphoenolpyruvate + H2O <=> AminoDAHP + Orthophosphate (R06591). Catalysed by 3,4-Dideoxy-4-amino-D-arabino-heptulosonate 7-phosphate synthase: CP982_35315.
  AminoDAHP <=> AminoDHQ. AminoDAHP <=> AminoDHQ + Orthophosphate (R06592). Catalysed by 5-deoxy-5-amino-3-dehydroquinate synthase: CP982_35310.
  AminoDHQ <=> 5-Amino-5-deoxy-3-dehydroshikimate. AminoDHQ <=> 5-Amino-5-deoxy-3-dehydroshikimate + H2O (R06593). Catalysed by 5-deoxy-5-amino-3-dehydroquinate dehydratase: CP982_35385.
  5-Amino-5-deoxy-3-dehydroshikimate <=> 3-Amino-5-hydroxybenzoate. 5-Amino-5-deoxy-3-dehydroshikimate <=> 3-Amino-5-hydroxybenzoate + H2O (R06595, EC 4.2.1.144). Catalysed by 3-amino-5-hydroxybenzoate synthase: CP982_35325, CP982_36640.
  Kanosamine <=> Kanosamine 6-phosphate. ATP + Kanosamine <=> ADP + Kanosamine 6-phosphate (R06588, EC 2.7.1.179). Catalysed by kanosamine 6-kinase: CP982_35340.
  Cadaverine <=> 5-Aminopentanal. Cadaverine + H2O + Oxygen <=> 5-Aminopentanal + Ammonia + Hydrogen peroxide (R06740, EC 1.4.3.21). Catalysed by primary-amine oxidase: CP982_32015.
  AMP <=> ADP. ATP + AMP <=> 2 ADP (R00127, EC 2.7.4.3). Catalysed by adenylate kinase: CP982_00765, CP982_25325.
  IMP <=> 1-(5'-Phosphoribosyl)-5-formamido-4-imidazolecarboxamide. IMP + H2O <=> 1-(5'-Phosphoribosyl)-5-formamido-4-imidazolecarboxamide (R01127, EC 3.5.4.10). Catalysed by phosphoribosylaminoimidazolecarboxamide formyltransferase / IMP cyclohydrolase: purH (CP982_25745).
  IMP <=> Xanthosine 5'-phosphate. IMP + NAD+ + H2O <=> Xanthosine 5'-phosphate + NADH + H+ (R01130, EC 1.1.1.205). Catalysed by IMP dehydrogenase: guaB (CP982_25525), CP982_25530.
  Xanthosine 5'-phosphate <=> Xanthine. Xanthosine 5'-phosphate + Diphosphate <=> Xanthine + 5-Phospho-alpha-D-ribose 1-diphosphate (R02142, EC 2.4.2.8). Catalysed by hypoxanthine phosphoribosyltransferase: hpt (CP982_23610).
  Xanthosine 5'-phosphate <=> Xanthosine. Xanthosine 5'-phosphate + H2O <=> Xanthosine + Orthophosphate (R02719, EC 3.1.3.5). Catalysed by 5'-nucleotidase: CP982_20395; 5'-nucleotidase: CP982_16895.
  Xanthosine <=> Xanthine. Xanthosine + Orthophosphate <=> Xanthine + alpha-D-Ribose 1-phosphate (R02297, EC 2.4.2.1). Catalysed by purine-nucleoside phosphorylase: CP982_26420.
  L-Asparagine <=> L-Aspartate. L-Asparagine + H2O <=> L-Aspartate + Ammonia (R00485, EC 3.5.1.1). Catalysed by L-asparaginase: CP982_12895, CP982_39870; L-asparaginase / beta-aspartyl-peptidase: CP982_06480.
  Sulfate <=> Adenylyl sulfate. ATP + Sulfate <=> Diphosphate + Adenylyl sulfate (R00529, EC 2.7.7.4). Catalysed by sulfate adenylyltransferase subunit 1: CP982_32110; sulfate adenylyltransferase subunit 2: cysD (CP982_32115).
  L-Asparagine <=> L-Aspartate. ATP + L-Aspartate + L-Glutamine + H2O <=> AMP + Diphosphate + L-Asparagine + L-Glutamate (R00578, EC 6.3.5.4). Catalysed by asparagine synthase (glutamine-hydrolysing): CP982_01080, asnB (CP982_01480), asnB (CP982_03095), asnB (CP982_06430), CP982_28870.
  Ethanol <=> Acetaldehyde. Ethanol + NADP+ <=> Acetaldehyde + NADPH + H+ (R00746, EC 1.1.1.2). Catalysed by alcohol dehydrogenase (NADP+): CP982_26545.
  Ethanol <=> Acetaldehyde. Ethanol + NAD+ <=> Acetaldehyde + NADH + H+ (R00754, EC 1.1.1.1). Catalysed by S-(hydroxymethyl)glutathione dehydrogenase / alcohol dehydrogenase: CP982_09990, CP982_13510; acetaldehyde dehydrogenase / alcohol dehydrogenase: CP982_40190.
  5-Phosphoribosylamine <=> 5-Phospho-alpha-D-ribose 1-diphosphate. 5-Phosphoribosylamine + Diphosphate + L-Glutamate <=> L-Glutamine + 5-Phospho-alpha-D-ribose 1-diphosphate + H2O (R01072, EC 2.4.2.14). Catalysed by amidophosphoribosyltransferase: CP982_20765.
  L-Leucine <=> 4-Methyl-2-oxopentanoate. L-Leucine + 2-Oxoglutarate <=> 4-Methyl-2-oxopentanoate + L-Glutamate (R01090, EC 2.6.1.42). Catalysed by branched-chain amino acid aminotransferase: CP982_09035, CP982_29500, CP982_34805.
  Butanoyl-CoA <=> Crotonoyl-CoA. Butanoyl-CoA + FAD <=> FADH2 + Crotonoyl-CoA (R01175, EC 1.3.3.6, 1.3.8.7). Catalysed by acyl-CoA oxidase: CP982_00470; acyl-CoA dehydrogenase: CP982_09915, CP982_31230, CP982_31395, CP982_40005.
  alpha-D-Glucose <=> beta-D-Glucose (R01602, EC 5.1.3.3). Catalysed by aldose 1-epimerase: CP982_22785.
  beta-D-Glucose <=> beta-D-Glucose 6-phosphate. ATP + beta-D-Glucose <=> ADP + beta-D-Glucose 6-phosphate (R01600, EC 2.7.1.2). Catalysed by glucokinase: CP982_12465, CP982_19905, CP982_32790, CP982_37840, CP982_38330.
  beta-D-Glucose <=> beta-D-Glucose 6-phosphate. Polyphosphate + beta-D-Glucose <=> Polyphosphate + beta-D-Glucose 6-phosphate (R02187, EC 2.7.1.63). Catalysed by polyphosphate glucokinase: CP982_27005.
  Apo-[acyl-carrier protein] <=> Acyl-carrier protein. CoA + Apo-[acyl-carrier protein] <=> Adenosine 3',5'-bisphosphate + Acyl-carrier protein (R01625, EC 2.7.8.7). Catalysed by holo-[acyl-carrier protein] synthase: CP982_25405; enterobactin synthetase component D / holo-[acyl-carrier protein] synthase: CP982_06965.
  alpha-D-Glucose <=> alpha-D-Glucose 6-phosphate. ATP + alpha-D-Glucose <=> ADP + alpha-D-Glucose 6-phosphate (R01786, EC 2.7.1.2). Catalysed by glucokinase: CP982_12465, CP982_19905, CP982_32790, CP982_37840, CP982_38330.
  (S)-3-Hydroxybutanoyl-CoA <=> Acetoacetyl-CoA. (S)-3-Hydroxybutanoyl-CoA + NAD+ <=> Acetoacetyl-CoA + NADH + H+ (R01975, EC 1.1.1.35). Catalysed by 3-hydroxyacyl-CoA dehydrogenase / enoyl-CoA hydratase / 3-hydroxybutyryl-CoA epimerase: CP982_34035.
  alpha-D-Glucose <=> alpha-D-Glucose 6-phosphate. Polyphosphate + alpha-D-Glucose <=> Polyphosphate + alpha-D-Glucose 6-phosphate (R02189, EC 2.7.1.63). Catalysed by polyphosphate glucokinase: CP982_27005.
  Streptomycin 6-phosphate <=> Streptomycin. Streptomycin 6-phosphate + H2O <=> Streptomycin + Orthophosphate (R02228, EC 3.1.3.39). Catalysed by streptomycin-6-phosphatase: CP982_40795.
  N-Acetylornithine <=> N-Acetyl-L-glutamate 5-semialdehyde. N-Acetylornithine + 2-Oxoglutarate <=> N-Acetyl-L-glutamate 5-semialdehyde + L-Glutamate (R02283, EC 2.6.1.11). Catalysed by acetylornithine/N-succinyldiaminopimelate aminotransferase: CP982_01645, CP982_09210, CP982_34390.
  Prunasin <=> Mandelonitrile. Prunasin + H2O <=> Mandelonitrile + D-Glucose (R02558, EC 3.2.1.21). Catalysed by beta-glucosidase: bglX; beta-glucosidase: CP982_15320, CP982_16620.
  Long-chain alcohol <=> Wax ester. Long-chain acyl-CoA + Long-chain alcohol <=> CoA + Wax ester (R13459, EC 2.3.1.75). Catalysed by wax synthase / diacylglycerol O-acyltransferase: CP982_35400.
  Prunasin <=> Amygdalin. Prunasin + D-Glucose <=> Amygdalin + H2O (R02985, EC 3.2.1.21). Catalysed by beta-glucosidase: bglX; beta-glucosidase: CP982_15320, CP982_16620.
  (S)-3-Hydroxybutanoyl-CoA <=> Crotonoyl-CoA. (S)-3-Hydroxybutanoyl-CoA <=> Crotonoyl-CoA + H2O (R03026, EC 4.2.1.17). Catalysed by enoyl-CoA hydratase: CP982_29065, CP982_37525; 3-hydroxyacyl-CoA dehydrogenase / enoyl-CoA hydratase / 3-hydroxybutyryl-CoA epimerase: CP982_34035.
  (S)-2-Methylbutanoyl-CoA <=> 2-Methylbut-2-enoyl-CoA. (S)-2-Methylbutanoyl-CoA + Acceptor <=> 2-Methylbut-2-enoyl-CoA + Reduced acceptor (R03172, EC 1.3.8.5, 1.3.8.7). Catalysed by acyl-CoA dehydrogenase: CP982_09915, CP982_31230, CP982_31395, CP982_40005; short-chain 2-methylacyl-CoA dehydrogenase: CP982_16525.
  Links (S)-2-Methylbutanoyl-CoA and CoA. (S)-2-Methylbutanoyl-CoA + Enzyme N6-(dihydrolipoyl)lysine <=> CoA + [Dihydrolipoyllysine-residue (2-methylpropanoyl)transferase] S-(2-methylbutanoyl)dihydrolipoyllysine (R03174, EC 2.3.1.168). Catalysed by 2-oxoisovalerate dehydrogenase E2 component (dihydrolipoyl transacylase): CP982_22065, CP982_22140.
  5-Phosphoribosylamine <=> 5'-Phosphoribosylglycinamide. ATP + 5-Phosphoribosylamine + Glycine <=> ADP + Orthophosphate + 5'-Phosphoribosylglycinamide (R04144, EC 6.3.4.13). Catalysed by phosphoribosylamine---glycine ligase: purD (CP982_20875).
  5'-Phosphoribosylglycinamide <=> 5'-Phosphoribosyl-N-formylglycinamide. 10-Formyltetrahydrofolate + 5'-Phosphoribosylglycinamide <=> Tetrahydrofolate + 5'-Phosphoribosyl-N-formylglycinamide (R04325, EC 2.1.2.2). Catalysed by phosphoribosylglycinamide formyltransferase 1: CP982_25740.
  5'-Phosphoribosyl-N-formylglycinamide <=> 2-(Formamido)-N1-(5'-phosphoribosyl)acetamidine. ATP + 5'-Phosphoribosyl-N-formylglycinamide + L-Glutamine + H2O <=> ADP + Orthophosphate + 2-(Formamido)-N1-(5'-phosphoribosyl)acetamidine + L-Glutamate (R04463, EC 6.3.5.3). Catalysed by phosphoribosylformylglycinamidine synthase subunit PurS: purS (CP982_20810); phosphoribosylformylglycinamidine synthase subunit PurQ / glutaminase: purQ; phosphoribosylformylglycinamidine synthase subunit PurL: purL (CP982_20800).
  2-(Formamido)-N1-(5'-phosphoribosyl)acetamidine <=> Aminoimidazole ribotide. ATP + 2-(Formamido)-N1-(5'-phosphoribosyl)acetamidine <=> ADP + Orthophosphate + Aminoimidazole ribotide (R04208, EC 6.3.3.1). Catalysed by phosphoribosylformylglycinamidine cyclo-ligase: CP982_20760.
  Aminoimidazole ribotide <=> 5-Carboxyamino-1-(5-phospho-D-ribosyl)imidazole. ATP + Aminoimidazole ribotide + HCO3- <=> ADP + Orthophosphate + 5-Carboxyamino-1-(5-phospho-D-ribosyl)imidazole (R07404, EC 6.3.4.18). Catalysed by 5-(carboxyamino)imidazole ribonucleotide synthase: CP982_18080.
  5-Carboxyamino-1-(5-phospho-D-ribosyl)imidazole <=> 1-(5-Phospho-D-ribosyl)-5-amino-4-imidazolecarboxylate (R07405, EC 5.4.99.18). Catalysed by 5-(carboxyamino)imidazole ribonucleotide mutase: purE (CP982_18075).
  1-(5-Phospho-D-ribosyl)-5-amino-4-imidazolecarboxylate <=> 1-(5'-Phosphoribosyl)-5-amino-4-(N-succinocarboxamide)-imidazole. ATP + 1-(5-Phospho-D-ribosyl)-5-amino-4-imidazolecarboxylate + L-Aspartate <=> ADP + Orthophosphate + 1-(5'-Phosphoribosyl)-5-amino-4-(N-succinocarboxamide)-imidazole (R04591, EC 6.3.2.6). Catalysed by phosphoribosylaminoimidazole-succinocarboxamide synthase: CP982_20855.
  1-(5'-Phosphoribosyl)-5-amino-4-(N-succinocarboxamide)-imidazole <=> 1-(5'-Phosphoribosyl)-5-amino-4-imidazolecarboxamide. 1-(5'-Phosphoribosyl)-5-amino-4-(N-succinocarboxamide)-imidazole <=> Fumarate + 1-(5'-Phosphoribosyl)-5-amino-4-imidazolecarboxamide (R04559, EC 4.3.2.2). Catalysed by adenylosuccinate lyase: CP982_06700.
  1-(5'-Phosphoribosyl)-5-amino-4-imidazolecarboxamide <=> 1-(5'-Phosphoribosyl)-5-formamido-4-imidazolecarboxamide. 10-Formyltetrahydrofolate + 1-(5'-Phosphoribosyl)-5-amino-4-imidazolecarboxamide <=> Tetrahydrofolate + 1-(5'-Phosphoribosyl)-5-formamido-4-imidazolecarboxamide (R04560, EC 2.1.2.3). Catalysed by phosphoribosylaminoimidazolecarboxamide formyltransferase / IMP cyclohydrolase: purH.
  (2S,3S)-3-Hydroxy-2-methylbutanoyl-CoA <=> 2-Methylacetoacetyl-CoA. (2S,3S)-3-Hydroxy-2-methylbutanoyl-CoA + NAD+ <=> 2-Methylacetoacetyl-CoA + NADH + H+ (R04203, EC 1.1.1.35). Catalysed by 3-hydroxyacyl-CoA dehydrogenase / enoyl-CoA hydratase / 3-hydroxybutyryl-CoA epimerase: CP982_34035.
  (2S,3S)-3-Hydroxy-2-methylbutanoyl-CoA <=> 2-Methylbut-2-enoyl-CoA. (2S,3S)-3-Hydroxy-2-methylbutanoyl-CoA <=> 2-Methylbut-2-enoyl-CoA + H2O (R04204, EC 4.2.1.17). Catalysed by enoyl-CoA hydratase: CP982_29065, CP982_37525; 3-hydroxyacyl-CoA dehydrogenase / enoyl-CoA hydratase / 3-hydroxybutyryl-CoA epimerase: CP982_34035.
  2-Octaprenyl-6-methoxy-1,4-benzoquinone <=> 2-Octaprenyl-3-methyl-6-methoxy-1,4-benzoquinone. 2-Octaprenyl-6-methoxy-1,4-benzoquinone + S-Adenosyl-L-methionine <=> 2-Octaprenyl-3-methyl-6-methoxy-1,4-benzoquinone + S-Adenosyl-L-homocysteine (R04990). Catalysed by demethylmenaquinone methyltransferase / 2-methoxy-6-polyprenyl-1,4-benzoquinol methylase: CP982_24700.
  3,5-Dihydroxy-phenylglycine <=> 3,5-Dihydroxyphenylglyoxylate. 3,5-Dihydroxy-phenylglycine + 2-Oxoglutarate <=> 3,5-Dihydroxyphenylglyoxylate + L-Glutamate (R06634, EC 2.6.1.103). Catalysed by (S)-3,5-dihydroxyphenylglycine transaminase: CP982_06160.
  Diplopterol <=> Squalene. Squalene + H2O <=> Diplopterol (R07323, EC 4.2.1.129). Catalysed by squalene-hopene/tetraprenyl-beta-curcumene cyclase: shc (CP982_34195).
  Butanoyl-CoA <=> Crotonoyl-CoA. Butanoyl-CoA + NADP+ <=> Crotonoyl-CoA + NADPH + H+ (R09738, EC 1.3.1.86). Catalysed by crotonyl-CoA reductase: ccrA (CP982_33020).
  dTDP-6-deoxy-beta-L-talose <=> dTDP-L-rhamnose (R10279, EC 5.1.3.25). Catalysed by dTDP-L-rhamnose 4-epimerase: CP982_38490.
  Very-long-chain acyl-CoA <=> Very-long-chain alpha-carboxyacyl-CoA. ATP + Very-long-chain acyl-CoA + HCO3- <=> ADP + Orthophosphate + Very-long-chain alpha-carboxyacyl-CoA (R13256, EC 6.4.1.-). Catalysed by acetyl-CoA/propionyl-CoA/long-chain acyl-CoA carboxylase, biotin carboxylase, biotin carboxyl carrier protein: CP982_26445; propionyl-CoA/long-chain acyl-CoA carboxylase carboxyl transferase subunit: CP982_26470; acyl-CoA carboxylase epsilon subunit: CP982_26465.
  Bilirubin <=> Biliverdin. Bilirubin + Oxidised coenzyme F420-(gamma-Glu)n <=> Biliverdin + Reduced coenzyme F420-(gamma-Glu)n (R12481, EC 1.3.98.-). Catalysed by F420H(2)-dependent biliverdin reductase: CP982_22740.
  Links Very-long-chain acyl-[acyl-carrier protein] and Very-long-chain trans-2-enoyl-[acyl-carrier protein]. Very-long-chain acyl-[acyl-carrier protein] + NAD+ <=> Very-long-chain trans-2-enoyl-[acyl-carrier protein] + NADH + H+ (R13265, EC 1.3.1.118). Catalysed by meromycolic acid enoyl-[acyl-carrier protein] reductase: fabI.
  UDP-glucose <=> D-Glucose 1-phosphate. UTP + D-Glucose 1-phosphate <=> Diphosphate + UDP-glucose (R00289, EC 2.7.7.9). Catalysed by UTP--glucose-1-phosphate uridylyltransferase: galU (CP982_00330), galU (CP982_18735).
  D-Fructose <=> D-Fructose 6-phosphate. ATP + D-Fructose <=> ADP + D-Fructose 6-phosphate (R00760, EC 2.7.1.4). Catalysed by fructokinase: CP982_11435.
  Sucrose <=> D-Fructose. Sucrose + H2O <=> D-Fructose + D-Glucose (R00801, EC 3.2.1.20). Catalysed by alpha-glucosidase: CP982_06125, CP982_08210, CP982_13000.
  UDP-glucose <=> alpha,alpha'-Trehalose 6-phosphate. UDP-glucose + alpha-D-Glucose 6-phosphate <=> UDP + alpha,alpha'-Trehalose 6-phosphate (R02737, EC 2.4.1.15). Catalysed by trehalose 6-phosphate synthase: CP982_19880.
  alpha,alpha'-Trehalose 6-phosphate <=> alpha,alpha-Trehalose. alpha,alpha'-Trehalose 6-phosphate + H2O <=> alpha,alpha-Trehalose + Orthophosphate (R02778, EC 3.1.3.12). Catalysed by trehalose 6-phosphate phosphatase: otsB (CP982_19885).
  UDP-glucose <=> UDP-3-ketoglucose. UDP-glucose + NAD+ <=> UDP-3-ketoglucose + NADH + H+ (R06594, EC 1.1.1.-). Catalysed by oxidoreductase: CP982_35330.
  UDP-3-ketoglucose <=> UDP-kanosamine. UDP-3-ketoglucose + L-Glutamate <=> UDP-kanosamine + 2-Oxoglutarate (R06586, EC 2.6.1.-). Catalysed by 3-amino-5-hydroxybenzoate synthase: CP982_35325, CP982_36640.
  UDP-kanosamine <=> Kanosamine (R06587). Catalysed by AHBA synthesis associated protein: CP982_35335.
  (S)-3-Methyl-2-oxopentanoic acid + Enzyme N6-(lipoyl)lysine <=> [Dihydrolipoyllysine-residue (2-methylpropanoyl)transferase] S-(2-methylbutanoyl)dihydrolipoyllysine + CO2 (R04225, EC 1.2.4.4). Catalysed by 2-oxoisovalerate dehydrogenase E1 component subunit alpha: pdhA (CP982_22055), pdhA (CP982_22130); 2-oxoisovalerate dehydrogenase E1 component subunit beta: CP982_22060, CP982_22135.
  Prephytoene diphosphate <=> all-trans-Phytoene + Diphosphate (R07270, EC 2.5.1.32). Catalysed by 15-cis-phytoene synthase: hpnD, CP982_41285.
  Enzyme N6-(dihydrolipoyl)lysine + NAD+ <=> Enzyme N6-(lipoyl)lysine + NADH + H+ (R07618, EC 1.8.1.4). Catalysed by dihydrolipoyl dehydrogenase: lpdA.
  Long-chain acyl-[acyl-carrier protein] + NAD+ <=> Long-chain trans-2-enoyl-[acyl-carrier protein] + NADH + H+ (R13261, EC 1.3.1.118). Catalysed by meromycolic acid enoyl-[acyl-carrier protein] reductase: fabI.

## Other genes on the map
  CP982_15080: pyruvate, phosphate dikinase [K01006; EC 2.7.9.1]
  CP982_40195: pyruvate, phosphate dikinase [K01006; EC 2.7.9.1]
  CP982_34370: L-lysine 6-monooxygenase [K10531; EC 1.14.13.195, 1.14.13.196]
  CP982_39295: L-lysine 6-monooxygenase [K10531; EC 1.14.13.195, 1.14.13.196]
  CP982_23465: amidohydrolase [K12251; EC 3.5.1.53]
  CP982_24500: acyl-coenzyme A--6-aminopenicillanic-acid-acyltransferase form [K19200]
  CP982_03190: DUF1702 family protein [K21161]
  CP982_03195: CRTAC1 family protein [K21162]
  CP982_03200: enediyne biosynthesis protein [K21163]

## Modules complete in this genome
  Valine/isoleucine biosynthesis, pyruvate => valine / 2-oxobutanoate => isoleucine (M00019)
  C10-C20 isoprenoid biosynthesis, bacteria (M00364)
  C10-C20 isoprenoid biosynthesis, archaea (M00365)
  Histidine biosynthesis, PRPP => histidine (M00026)
  Glyoxylate cycle (M00012)
  Pantothenate biosynthesis, valine/L-aspartate => pantothenate (M00119)
  Threonine biosynthesis, aspartate => homoserine => threonine (M00018)
  Clavaminate biosynthesis, arginine + glyceraldehyde-3P => clavaminate (M00674)
  C5 isoprenoid biosynthesis, non-mevalonate pathway (M00096)
  Type II polyketide backbone biosynthesis, acyl-CoA + malonyl-CoA => polyketide (M00778)
  Leucine biosynthesis, 2-oxoisovalerate => 2-oxoisocaproate (M00432)
  Siroheme biosynthesis, glutamyl-tRNA => siroheme (M00846)
  Undecylprodigiosin biosynthesis, L-proline => undecylprodigiosin (M00838)
  Ornithine-ammonia cycle (M00978)

## Related pathways
  Glycolysis / Gluconeogenesis; Citrate cycle (TCA cycle); Pentose phosphate pathway; Ascorbate and aldarate metabolism; Ubiquinone and other terpenoid-quinone biosynthesis; Arginine biosynthesis; Purine metabolism; Alanine, aspartate and glutamate metabolism; Tetracycline biosynthesis; Glycine, serine and threonine metabolism; Monobactam biosynthesis; Cysteine and methionine metabolism; Valine, leucine and isoleucine degradation; Valine, leucine and isoleucine biosynthesis; Lysine biosynthesis; Penicillin and cephalosporin biosynthesis; Clavulanic acid biosynthesis; Carbapenem biosynthesis; Prodigiosin biosynthesis; Histidine metabolism; Tryptophan metabolism; Phenylalanine, tyrosine and tryptophan biosynthesis; Novobiocin biosynthesis; Phenazine biosynthesis; Phosphonate and phosphinate metabolism; Cyanoamino acid metabolism; Starch and sucrose metabolism; Streptomycin biosynthesis; Polyketide sugar unit biosynthesis; Acarbose and validamycin biosynthesis; Glycerophospholipid metabolism; alpha-Linolenic acid metabolism; Glyoxylate and dicarboxylate metabolism; Butanoate metabolism; Riboflavin metabolism; Pantothenate and CoA biosynthesis; Porphyrin metabolism; Terpenoid backbone biosynthesis; Carotenoid biosynthesis; Sesquiterpenoid and triterpenoid biosynthesis; Biosynthesis of various antibiotics; Biosynthesis of various plant secondary metabolites; Biosynthesis of ansamycins; Type I polyketide structures; Biosynthesis of siderophore group nonribosomal peptides; Biosynthesis of vancomycin group antibiotics; Biosynthesis of type II polyketide backbone; Biosynthesis of type II polyketide products; Biosynthesis of enediyne antibiotics
